One subsystem of Path2Models BMID000000141773, a genome-scale metabolic model of Leifsonia xyli subsp. xyli (strain CTCB07): 15 reactions and 10 genes.
The model assigns no subsystems; reactions are grouped by the KEGG pathway of their KEGG reaction, so a group may be only a fragment of its pathway. Arrows are two-way because the pipeline did not curate directions.

1. L-serine hydro-lyase (adding homocysteine; L-cystathionine-forming), EC 4.2.1.22
   H2O + L-cystathionine dizwitterion <-> homocysteine zwitterion + L-serine  (intracellular)
   Genes: Lxx17700
   KEGG R01290

2. O4-succinyl-L-homoserine:hydrogen sulfide S-(3-amino-3-carboxypropyl)transferase, EC 2.5.1.-, 2.5.1.48, 4.2.99.9
   O-succinyl-L-homoserinate(1-) + hydrogen sulfide <-> homocysteine zwitterion + succinate(2-)  (intracellular)
   Genes: Lxx03230
   KEGG R01288

3. O-acetyl-L-homoserine acetate-lyase (L-homocysteine forming), EC 2.5.1.49
   H(+) + thioredoxin + trioxidosulfanidosulfate(1-) + O-acetyl-L-homoserine zwitterion <-> homocysteine zwitterion + thioredoxin disulfide + acetate + HSO(3)(-)  (intracellular)
   Genes: Lxx03230 or Lxx18930
   KEGG R02026

4. O-Acetyl-L-homoserine succinate-lyase (adding cysteine), EC 2.5.1.48, 2.5.1.49, 4.2.99.9
   H(+) + acetate + L-cystathionine dizwitterion <-> L-cysteine zwitterion + O-acetyl-L-homoserine zwitterion  (intracellular)
   Genes: Lxx03230
   KEGG R03217

5. Acetyl-CoA:L-homoserine O-acetyltransferase, EC 2.3.1.31
   CoA + O-acetyl-L-homoserine zwitterion <-> acetyl-CoA(4-) + L-homoserine zwitterion  (intracellular)
   Genes: Lxx18950
   KEGG R01776

6. acetyl-CoA:L-serine O-acetyltransferase, EC 2.3.1.30
   CoA + O-acetyl-L-serine zwitterion <-> acetyl-CoA(4-) + L-serine  (intracellular)
   Genes: Lxx06920
   KEGG R00586

7. L-Homoserine:NAD+ oxidoreductase, EC 1.1.1.3
   H(+) + NADH(2-) + L-aspartate 4-semialdehyde <-> L-homoserine zwitterion + NAD(+)  (intracellular)
   Genes: Lxx06870
   KEGG R01773

8. L-homoserine:NADP+ oxidoreductase, EC 1.1.1.3
   H(+) + L-aspartate 4-semialdehyde + NADPH <-> L-homoserine zwitterion + NADP(+)  (intracellular)
   Genes: Lxx06870
   KEGG R01775

9. L-Aspartate-4-semialdehyde:NADP+ oxidoreductase (phosphorylating), EC 1.2.1.11
   H(+) + 4-phosphonato-L-aspartic acid(2-) + NADPH <-> L-aspartate 4-semialdehyde + NADP(+) + phosphate  (intracellular)
   Genes: Lxx03460
   KEGG R02291

10. O-acetyl-L-homoserine:hydrogen sulfide S-(3-amino-3-carboxypropyl)transferase, EC 2.5.1.49, 4.2.99.10, 4.2.99.8
   O-acetyl-L-homoserine zwitterion + hydrogen sulfide <-> homocysteine zwitterion + acetate  (intracellular)
   Genes: Lxx18930 or Lxx03230
   KEGG R01287

11. O-Succinyl-L-homoserine succinate-lyase (adding cysteine), EC 2.5.1.48, 4.2.99.9
   H(+) + succinate(2-) + L-cystathionine dizwitterion <-> L-cysteine zwitterion + O-succinyl-L-homoserinate(1-)  (intracellular)
   Genes: Lxx03230
   KEGG R03260

12. O-Succinyl-L-homoserine succinate-lyase (deaminating; 2-oxobutanoate-forming), EC 2.5.1.48, 4.2.99.9
   H(+) + H2O + O-succinyl-L-homoserinate(1-) <-> 2 H(+) + NH4(+) + 2-oxobutanoate + succinate(2-)  (intracellular)
   Genes: Lxx03230
   KEGG R00999

13. 3-Mercaptopyruvate:cyanide sulfurtransferase, EC 2.8.1.2
   pyruvate + trioxidosulfanidosulfate(1-) <-> 3-mercaptopyruvate + HSO(3)(-)  (intracellular)
   Genes: Lxx10550
   KEGG R03105

14. ATP:L-aspartate 4-phosphotransferase, EC 2.7.2.4
   ATP + L-aspartate(1-) <-> 4-phosphonato-L-aspartic acid(2-) + ADP  (intracellular)
   Genes: Lxx03450
   KEGG R00480

15. ATP:L-methionine S-adenosyltransferase, EC 2.5.1.6
   H2O + ATP + L-methionine zwitterion <-> diphosphate(3-) + S-adenosyl-L-methionine + phosphate  (intracellular)
   Genes: Lxx11150
   KEGG R00177

Subsystem: Cysteine and methionine metabolism